A KEGG organism pathway
Organism: Buchnera aphidicola APS (Acyrthosiphon pisum) (Prokaryotes > Bacteria > Enterobacteria > Buchnera)
Derived from the reference map by orthology, which does not show that the pathway is active here.

[Interactions and regulation (reference wiring, genes placed by orthology)]
* Key: -> activation, -| inhibition, => induced expression, =| repressed expression, --- binding, -+- dissociation, ..> indirect effect, -/- lost interaction, ... state change.
* Lipoprotein is linked to the complex of ycfV + ycfU (relation type not given)
* Zinc cation is linked to the complex of znuC + znuB (relation type not given)

[Genes]
* znuB (BU317): high-affinity zinc uptake system membrane protein ZnuB [K09816]
* znuC (BU318): high-affinity zinc uptake system ATP-binding protein ZnuC [K09817; EC 7.2.2.20]
* ycfU (BU295): hypothetical protein [K09808]
* ycfV (BU296): hypothetical ABC transporter ATP-binding protein ycfv [K09810; EC 7.6.2.-]
* mdl (BU479): multidrug resistance-like ATP-binding protein mdl [K18889]
* mdlB (BU480): mdlB [K18890]

This pathway is ABC transporters - Buchnera aphidicola APS (Acyrthosiphon pisum).
KEGG pathway buc02010
Class: Environmental Information Processing > Membrane transport

The ATP-binding cassette (ABC) transporters form one of the largest known protein families, and are widespread in bacteria, archaea, and eukaryotes. They couple ATP hydrolysis to active transport of a wide variety of substrates such as ions, sugars, lipids, sterols, peptides, proteins, and drugs. The structure of a prokaryotic ABC transporter usually consists of three components; typically two integral membrane proteins each having six transmembrane segments, two peripheral proteins that bind and hydrolyze ATP, and a periplasmic (or lipoprotein) substrate-binding protein. Many of the genes for the three components form operons as in fact observed in many bacterial and archaeal genomes. On the other hand, in a typical eukaryotic ABC transporter, the membrane spanning protein and the ATP-binding protein are fused, forming a multi-domain protein with the membrane-spanning domain (MSD) and the nucleotide-binding domain (NBD).
